Reactions with no subsystem in Ligilactobacillus salivarius (part 1 of 2)
Subsystem of Lactobacillus salivarius strain 01M14315 (Tjmoutinho/Lactobacillus), a genome-scale metabolic model of Ligilactobacillus salivarius. It holds 273 reactions and 201 genes.

1. N-Acyl-L-aspartate amidohydrolase, EC 3.5.1.15
   H2O + N-Acyl-L-aspartate <=> L-Aspartate + Carboxylic acid  (cytosol)
   Genes: 1624__SBML_DOTHSBML_DOT__peg_._1281

2. aminopeptidase, EC 3.4.13.18
   H2O + gly-asp-L <=> Glycine + L-Aspartate  (cytosol)
   Genes: 1624__SBML_DOTHSBML_DOT__peg_._1010 or 1624__SBML_DOTHSBML_DOT__peg_._826

3. Gly-Phe aminopeptidase, EC 3.4.11.2
   H2O + Gly-Phe <=> Glycine + L-Phenylalanine  (cytosol)
   Genes: 1624__SBML_DOTHSBML_DOT__peg_._1010 or 1624__SBML_DOTHSBML_DOT__peg_._826

4. aminopeptidase, EC 3.4.13.18
   H2O + L-alanylglycine <=> Glycine + L-Alanine  (cytosol)
   Genes: 1624__SBML_DOTHSBML_DOT__peg_._1010 or 1624__SBML_DOTHSBML_DOT__peg_._826

5. Gly-Try aminopeptidase, EC 3.4.11.2
   H2O + Gly-Tyr <=> Glycine + L-Tyrosine  (cytosol)
   Genes: 1624__SBML_DOTHSBML_DOT__peg_._1010 or 1624__SBML_DOTHSBML_DOT__peg_._826

6. aminopeptidase, EC 3.4.13.18
   H2O + Gly-Gln <=> Glycine + L-Glutamine  (cytosol)
   Genes: 1624__SBML_DOTHSBML_DOT__peg_._1010 or 1624__SBML_DOTHSBML_DOT__peg_._826

7. Gly-Cys aminopeptidase, EC 3.4.11.2
   H2O + Gly-Cys <=> Glycine + L-Cysteine  (cytosol)
   Genes: 1624__SBML_DOTHSBML_DOT__peg_._1010 or 1624__SBML_DOTHSBML_DOT__peg_._826

8. methionyl aminopeptidase
   H2O + gly-glu-L <=> L-Glutamate + Glycine  (cytosol)
   Genes: 1624__SBML_DOTHSBML_DOT__peg_._1010 or 1624__SBML_DOTHSBML_DOT__peg_._826

9. 10-Formyltetrahydrofolate:L-glutamate ligase (ADP-forming), EC 6.3.2.12, 6.3.2.17
   ATP + L-Glutamate + 10-Formyltetrahydrofolate => ADP + Phosphate + H+ + 10-Formyl-THF-L-glutamate  (cytosol)
   Genes: 1624__SBML_DOTHSBML_DOT__peg_._813 and 1624__SBML_DOTHSBML_DOT__peg_._813

10. methionyl aminopeptidase
   H2O + ala-L-glu-L <=> L-Glutamate + L-Alanine  (cytosol)
   Genes: 1624__SBML_DOTHSBML_DOT__peg_._1010 or 1624__SBML_DOTHSBML_DOT__peg_._826

11. 4-Hydroxy-L-glutamate:2-oxoglutarate aminotransferase, EC 2.6.1.23
   2-Oxoglutarate + 4-Hydroxy-L-glutamate <=> L-Glutamate + 4-Hydroxy-2-oxoglutarate  (cytosol)
   Genes: 1624__SBML_DOTHSBML_DOT__peg_._1270 or 1624__SBML_DOTHSBML_DOT__peg_._1928 or 1624__SBML_DOTHSBML_DOT__peg_._511

12. ATP:L-glutamate 1-phosphotransferase, EC 2.7.2.13
   ATP + L-Glutamate + H+ <=> ADP + L-Glutamyl 1-phosphate  (cytosol)
   Genes: 1624__SBML_DOTHSBML_DOT__peg_._910

13. GramPositiveBiomass auto biomass
   41.2914 ATP + 0.00793966 NAD + 0.00793966 NADP + 0.00793966 CoA + 0.00793966 FAD + 0.00793966 Pyridoxal phosphate + 0.00793966 S-Adenosyl-L-methionine + 0.261005 L-Glutamate + 0.00793966 Heme + 0.00793966 Mn2+ + 0.409331 Glycine + 0.00793966 Zn2+ + 0.267561 L-Alanine + 0.0424026 GTP + 0.323695 L-Lysine + 0.148326 L-Aspartate + 0.00793966 GSH + 0.00793966 Sulfate + 0.193398 L-Arginine + 0.0261242 CTP + 0.261005 L-Glutamine + 0.216753 L-Serine + 0.00793966 TPP + 0.00793966 Cu2+ + 0.113498 L-Methionine + 0.0282247 UTP + 0.00793966 Ca2+ + 0.0544956 L-Tryptophan + 0.176189 L-Phenylalanine + 41.257 H+ + 0.11104 L-Tyrosine + 0.056954 L-Cysteine + 0.00793966 Tetrahydrofolate + 0.00793966 Cl- + 0.34746 L-Leucine + 0.0180083 dATP + 0.00793966 Putrescine + 0.0819482 L-Histidine + 0.161028 L-Proline + 0.148326 L-Asparagine + 0.00793966 Co2+ + 0.307716 L-Valine + 0.186842 L-Threonine + 0.00793966 Calomide + 0.00793966 10-Formyltetrahydrofolate + 0.00793966 K+ + 0.00793966 Riboflavin + 0.00886978 dGTP + 0.00793966 Mg + 0.00793966 Spermidine + 0.270429 L-Isoleucine + 0.00793966 5-Methyltetrahydrofolate + 0.00886978 dCTP + 0.0180083 TTP + 0.00793966 Siroheme + 0.00180606 Bactoprenyl diphosphate + 0.00793966 Fe2+ + 0.00793966 fe3 + 0.00180606 tcam + 0.00793966 ACP + 0.00793966 2-Demethylmenaquinone 8 + 0.00793966 Menaquinone 8 + 0.00858713 phosphatidylethanolamine dioctadecanoyl + 0.00858713 Phosphatidylglycerol dioctadecanoyl + 0.00793966 Ubiquinone-8 + 0.00180606 Peptidoglycan polymer (n subunits) + 0.00180606 glycerol teichoic acid (n=45), linked, unsubstituted + 0.00180606 glycerol teichoic acid (n=45), linked, D-ala substituted + 0.00180606 glycerol teichoic acid (n=45), linked, glucose substituted + 0.00858713 Diisoheptadecanoylphosphatidylethanolamine + 0.00858713 Dianteisoheptadecanoylphosphatidylethanolamine + 0.00858713 Diisoheptadecanoylphosphatidylglycerol + 0.00858713 Dianteisoheptadecanoylphosphatidylglycerol + 0.00180606 Stearoyllipoteichoic acid (n=24), linked, unsubstituted + 0.00180606 Isoheptadecanoyllipoteichoic acid (n=24), linked, unsubstituted + 0.00180606 Anteisoheptadecanoyllipoteichoic acid (n=24), linked, unsubstituted + 0.00180606 Stearoyllipoteichoic acid (n=24), linked, glucose substituted + 0.00180606 Isoheptadecanoyllipoteichoic acid (n=24), linked, glucose substituted + 0.00180606 Anteisoheptadecanoyllipoteichoic acid (n=24), linked, glucose substituted + 0.00180606 Stearoyllipoteichoic acid (n=24), linked, N-acetyl-D-glucosamine + 0.00180606 Isoheptadecanoyllipoteichoic acid (n=24), linked, N-acetyl-D-glucosamine + 0.00180606 Anteisoheptadecanoyllipoteichoic acid (n=24), linked, N-acetyl-D-glucosamine + 0.00180606 Stearoyllipoteichoic acid (n=24), linked, D-alanine substituted + 0.00180606 Isoheptadecanoyllipoteichoic acid (n=24), linked, D-alanine substituted + 0.00180606 Anteisoheptadecanoyllipoteichoic acid (n=24), linked, D-alanine substituted + 0.00858713 Stearoylcardiolipin (B. subtilis) + 0.00858713 Isoheptadecanoylcardiolipin (B. subtilis) + 0.00858713 Anteisoheptadecanoylcardiolipin (B. subtilis) + Protein biosynthesis + DNA replication + RNA transcription => 45.354 H2O + 41.257 ADP + 41.2491 Phosphate + 0.184902 PPi + 0.00793966 Dimethylbenzimidazole + 0.00793966 Cobinamide + Biomass + 0.00793966 apo-ACP + 0.00722423 Peptidoglycan polymer (n-1 subunits)  (cytosol)

14. Peptidoglycan subunit synthesis
   Undecaprenyl-diphospho-N-acetylmuramoyl--N-acetylglucosamine-L-ala-D-glu-meso-2-6-diaminopimeloyl-D-ala-D-ala + Peptidoglycan polymer (n-1 subunits) <=> Bactoprenyl diphosphate + Peptidoglycan polymer (n subunits)  (cytosol)
   Genes: 1624__SBML_DOTHSBML_DOT__peg_._297 or 1624__SBML_DOTHSBML_DOT__peg_._737

15. Teichoic acid (unsubstituted) export, EC 3.6.3.40
   Prenol-45n teichoic acid + Peptidoglycan polymer (n-1 subunits) => H+ + Undecaprenylphosphate + glycerol teichoic acid (n=45), linked, unsubstituted  (cytosol)

16. Teichoic acid (D-alanine substituted) export, EC 3.6.3.40
   Prenol-45n teichoic acid-alanine substituted + Peptidoglycan polymer (n-1 subunits) => H+ + Undecaprenylphosphate + glycerol teichoic acid (n=45), linked, D-ala substituted  (cytosol)

17. Teichoic acid (glucose substituted) export, EC 3.6.3.40
   Prenol-45n teichoic acid-glucose substituted + Peptidoglycan polymer (n-1 subunits) => H+ + Undecaprenylphosphate + glycerol teichoic acid (n=45), linked, glucose substituted  (cytosol)

18. methionyl aminopeptidase
   H2O + ala-L-Thr-L <=> L-Alanine + L-Threonine  (cytosol)
   Genes: 1624__SBML_DOTHSBML_DOT__peg_._1010 or 1624__SBML_DOTHSBML_DOT__peg_._826

19. aminopeptidase, EC 3.4.13.18
   H2O + Ala-Gln <=> L-Alanine + L-Glutamine  (cytosol)
   Genes: 1624__SBML_DOTHSBML_DOT__peg_._1010 or 1624__SBML_DOTHSBML_DOT__peg_._826

20. aminopeptidase, EC 3.4.13.18
   H2O + ala-L-asp-L <=> L-Alanine + L-Aspartate  (cytosol)
   Genes: 1624__SBML_DOTHSBML_DOT__peg_._1010 or 1624__SBML_DOTHSBML_DOT__peg_._826

21. aminopeptidase, EC 3.4.13.18
   H2O + Ala-His <=> L-Alanine + L-Histidine  (cytosol)
   Genes: 1624__SBML_DOTHSBML_DOT__peg_._1010 or 1624__SBML_DOTHSBML_DOT__peg_._826

22. methionyl aminopeptidase
   H2O + H+ + met-L-ala-L <=> L-Alanine + L-Methionine  (cytosol)
   Genes: 1624__SBML_DOTHSBML_DOT__peg_._1010 or 1624__SBML_DOTHSBML_DOT__peg_._826

23. aminopeptidase, EC 3.4.13.18
   H2O + Gly-Met <=> Glycine + L-Methionine  (cytosol)
   Genes: 1624__SBML_DOTHSBML_DOT__peg_._1010 or 1624__SBML_DOTHSBML_DOT__peg_._826

24. Gly-Leu aminopeptidase, EC 3.4.11.2
   H2O + Gly-Leu <=> Glycine + L-Leucine  (cytosol)
   Genes: 1624__SBML_DOTHSBML_DOT__peg_._1010 or 1624__SBML_DOTHSBML_DOT__peg_._826

25. Glycodeoxycholate amidohydrolase, EC 3.5.1.24
   H2O + Glycodeoxycholate <=> Glycine + Deoxycholate  (cytosol)
   Genes: 1624__SBML_DOTHSBML_DOT__peg_._1051 or 1624__SBML_DOTHSBML_DOT__peg_._664

26. methionyl aminopeptidase
   H2O + gly-asn-L <=> Glycine + L-Asparagine  (cytosol)
   Genes: 1624__SBML_DOTHSBML_DOT__peg_._1010 or 1624__SBML_DOTHSBML_DOT__peg_._826

27. Taurodeoxycholate amidohydrolase, EC 3.5.1.24
   H2O + Taurodeoxycholate <=> Taurine + Deoxycholate  (cytosol)
   Genes: 1624__SBML_DOTHSBML_DOT__peg_._1051 or 1624__SBML_DOTHSBML_DOT__peg_._664

28. thiazole phosphate synthesis
   ATP + L-Tyrosine + L-Cysteine + 1-deoxy-D-xylulose5-phosphate => H2O + CO2 + PPi + AMP + L-Alanine + 2 H+ + 4-Methyl-5--2-phosphoethyl-thiazole + 4-Hydroxy-benzylalcohol  (cytosol)
   Genes: 1624__SBML_DOTHSBML_DOT__peg_._1619 or 1624__SBML_DOTHSBML_DOT__peg_._624

29. O-Acylcarnitine acylhydrolase, EC 3.1.1.28
   H2O + O-Acylcarnitine <=> Carboxylic acid + H+ + Carnitine  (cytosol)
   Genes: 1624__SBML_DOTHSBML_DOT__peg_._887

30. Acyl-CoA hydrolase, EC 3.1.2.18, 3.1.2.19, 3.1.2.20
   H2O + Acyl-CoA <=> CoA + Carboxylic acid + 2 H+  (cytosol)
   Genes: 1624__SBML_DOTHSBML_DOT__peg_._1491

31. rxn07056, EC 3.5.1.1, 3.5.1.12, 3.5.1.19
   H2O + Amide <=> NH3 + Carboxylic acid  (cytosol)
   Genes: 1624__SBML_DOTHSBML_DOT__peg_._1702 or 1624__SBML_DOTHSBML_DOT__peg_._344

32. [Acyl-carrier-protein] acetyltransferase
   CoA + Myristoyl-ACP <=> Myristoyl-CoA + ACP  (cytosol)
   Genes: 1624__SBML_DOTHSBML_DOT__peg_._279

33. stearyl-ACP:[acyl-carrier-protein] transferase, EC 2.3.1.3
   CoA + H+ + Octodecanoyl-ACP <=> strcoa + ACP  (cytosol)
   Genes: 1624__SBML_DOTHSBML_DOT__peg_._279

34. 13-methyl-tetra-decanoyl-ACP:[acyl-carrier-protein] transferase, EC 2.3.1.0
   CoA + 2 H+ + 13-methyl-tetra-decanoyl-ACP <=> fa3coa + ACP  (cytosol)
   Genes: 1624__SBML_DOTHSBML_DOT__peg_._279

35. 2-methylbutanoyl-CoA:[acyl-carrier-protein] transferase, EC 2.3.1.0
   2-Methylbutyryl-CoA + ACP <=> CoA + H+ + 2-methylbutyryl-ACP  (cytosol)
   Genes: 1624__SBML_DOTHSBML_DOT__peg_._279

36. 4-methyl-3-oxo-hexanoyl-ACP:malonyl-[acyl-carrier-protein] C-acyltransferase (decarboxylating), EC 2.3.1.0
   Malonyl-acyl-carrierprotein- + 2-methylbutyryl-ACP => CO2 + ACP + 4-methyl-3-oxo-hexanoyl-ACP  (cytosol)
   Genes: (1624__SBML_DOTHSBML_DOT__peg_._277 or 1624__SBML_DOTHSBML_DOT__peg_._998) and 1624__SBML_DOTHSBML_DOT__peg_._281

37. 2-methylpropionyl-CoA:[acyl-carrier-protein] transferase, EC 2.3.1.0
   Isobutyryl-CoA + ACP <=> CoA + H+ + isobutyryl-ACP  (cytosol)
   Genes: 1624__SBML_DOTHSBML_DOT__peg_._279

38. 2-methylpropionyl-ACP:malonyl-[acyl-carrier-protein] C-acyltransferase (decarboxylating), EC 2.3.1.0
   Malonyl-acyl-carrierprotein- + isobutyryl-ACP => CO2 + ACP + 4-methyl-3-oxo-pentanoyl-ACP  (cytosol)
   Genes: (1624__SBML_DOTHSBML_DOT__peg_._277 or 1624__SBML_DOTHSBML_DOT__peg_._998) and 1624__SBML_DOTHSBML_DOT__peg_._281

39. 14-methyl-hexa-decanoyl-ACP:[acyl-carrier-protein] transferase, EC 2.3.1.0
   CoA + 2 H+ + 14-methyl-hexa-decanoyl-ACP <=> fa12coa + ACP  (cytosol)
   Genes: 1624__SBML_DOTHSBML_DOT__peg_._279

40. anteisoheptadecanoyl-glycerol-3-phosphate O-acyltransferase, EC 2.3.1.15
   Glycerol-3-phosphate + fa12coa => CoA + 1-anteisoheptadecanoyl-sn-glycerol 3-phosphate  (cytosol)

41. anteisoheptadecanoyl-1-acylglycerol-3-phosphate O-acyltransferase, EC 2.3.1.51
   fa12coa + 1-anteisoheptadecanoyl-sn-glycerol 3-phosphate => CoA + H+ + 1,2-dianteisoheptadecanoyl-sn-glycerol 3-phosphate  (cytosol)

42. anteisoheptadecanoyl-Diacylglycerol kinase, EC 2.7.1.107
   ATP + 1,2-Dianteisoheptadecanoyl-sn-glycerol <=> ADP + 1,2-dianteisoheptadecanoyl-sn-glycerol 3-phosphate  (cytosol)
   Genes: 1624__SBML_DOTHSBML_DOT__peg_._661

43. anteisoheptadecanoyl-phosphatidate cytidylyltransferase, EC 2.7.7.41
   CTP + 1,2-dianteisoheptadecanoyl-sn-glycerol 3-phosphate <=> PPi + H+ + CDP-1,2-dianteisoheptadecanoylglycerol  (cytosol)
   Genes: 1624__SBML_DOTHSBML_DOT__peg_._387

44. anteisoheptadecanoyl-CDPdiacylglycerol:sn-glycerol-3-phosphate 3-phosphatidyltransferase, EC 2.7.8.5
   Glycerol-3-phosphate + CDP-1,2-dianteisoheptadecanoylglycerol <=> CMP + Dianteisoheptadecanoylphosphatidylglycerophosphate  (cytosol)
   Genes: 1624__SBML_DOTHSBML_DOT__peg_._875

45. anteisoheptadecanoyl-Phosphatidylglycerophosphate phosphohydrolase, EC 3.1.3.27
   H2O + Dianteisoheptadecanoylphosphatidylglycerophosphate => Phosphate + H+ + Dianteisoheptadecanoylphosphatidylglycerol  (cytosol)

46. anteisoheptadecanoyl-cardiolipin synthase
   2 Dianteisoheptadecanoylphosphatidylglycerol => Glycerol + Anteisoheptadecanoylcardiolipin (B. subtilis)  (cytosol)

47. Glycerophosphodiester phosphodiesterase (Glycerophosphoglycerol), EC 3.1.4.46
   H2O + Glycerophosphoglycerol <=> H+ + Glycerol-3-phosphate + Glycerol  (cytosol)
   Genes: 1624__SBML_DOTHSBML_DOT__peg_._1373 or 1624__SBML_DOTHSBML_DOT__peg_._1470

48. isopentadecanoyl-CDPdiacylglycerol:sn-glycerol-3-phosphate 3-phosphatidyltransferase, EC 2.7.8.5
   Glycerol-3-phosphate + CDP-1,2-diisopentadecanoylglycerol <=> CMP + Diisopentadecanoylphosphatidylglycerophosphate  (cytosol)
   Genes: 1624__SBML_DOTHSBML_DOT__peg_._875

49. anteisopentadecanoyl-CDPdiacylglycerol:sn-glycerol-3-phosphate 3-phosphatidyltransferase, EC 2.7.8.5
   Glycerol-3-phosphate + CDP-1,2-dianteisopentadecanoylglycerol <=> CMP + Dianteisopentadecanoylphosphatidylglycerophosphate  (cytosol)
   Genes: 1624__SBML_DOTHSBML_DOT__peg_._875

50. Phosphatidylglycerol synthase (n-C16:0), EC 2.7.8.5
   Glycerol-3-phosphate + CDP-1,2-dihexadecanoylglycerol <=> CMP + Phosphatidylglycerophosphate dihexadecanoyl  (cytosol)
   Genes: 1624__SBML_DOTHSBML_DOT__peg_._875

51. Phosphatidylglycerol synthase (n-C18:1), EC 2.7.8.5
   Glycerol-3-phosphate + CDP-1,2-dioctadec-11-enoylglycerol <=> CMP + Phosphatidylglycerophosphate dioctadec-11-enoyl  (cytosol)
   Genes: 1624__SBML_DOTHSBML_DOT__peg_._875

52. isohexadecanoyl-CDPdiacylglycerol:sn-glycerol-3-phosphate 3-phosphatidyltransferase, EC 2.7.8.5
   Glycerol-3-phosphate + CDP-1,2-diisohexadecanoylglycerol <=> CMP + Diisohexadecanoylphosphatidylglycerophosphate  (cytosol)
   Genes: 1624__SBML_DOTHSBML_DOT__peg_._875

53. glycerol-3-phosphate dehydrogenase (menaquinone-8), EC 1.1.99.5
   Glycerol-3-phosphate + Menaquinone 8 => Glycerone-phosphate + Menaquinol 8  (cytosol)
   Genes: 1624__SBML_DOTHSBML_DOT__peg_._1801

54. Glycerone phosphate phosphohydrolase (alkaline optimum), EC 3.1.3.1, 3.1.3.2
   H2O + Glycerone-phosphate => Phosphate + Glycerone  (cytosol)
   Genes: 1624__SBML_DOTHSBML_DOT__peg_._1063

55. Phosphatidylglycerol synthase (n-C18:0), EC 2.7.8.5
   Glycerol-3-phosphate + CDP-1,2-dioctadecanoylglycerol <=> CMP + Phosphatidylglycerophosphate dioctadecanoyl  (cytosol)
   Genes: 1624__SBML_DOTHSBML_DOT__peg_._875

56. Phosphatidylglycerol synthase (n-C14:1), EC 2.7.8.5
   Glycerol-3-phosphate + CDP-1,2-ditetradec-7-enoylglycerol <=> CMP + Phosphatidylglycerophosphate ditetradec-7-enoyl  (cytosol)
   Genes: 1624__SBML_DOTHSBML_DOT__peg_._875

57. Phosphatidylglycerol synthase (n-C14:0), EC 2.7.8.5
   Glycerol-3-phosphate + CDP-1,2-ditetradecanoylglycerol <=> CMP + Phosphatidylglycerophosphate ditetradecanoyl  (cytosol)
   Genes: 1624__SBML_DOTHSBML_DOT__peg_._875

58. isoheptadecanoyl-CDPdiacylglycerol:sn-glycerol-3-phosphate 3-phosphatidyltransferase, EC 2.7.8.5
   Glycerol-3-phosphate + CDP-1,2-diisoheptadecanoylglycerol <=> CMP + Diisoheptadecanoylphosphatidylglycerophosphate  (cytosol)
   Genes: 1624__SBML_DOTHSBML_DOT__peg_._875

59. isoheptadecanoyl-Phosphatidylglycerophosphate phosphohydrolase, EC 3.1.3.27
   H2O + Diisoheptadecanoylphosphatidylglycerophosphate => Phosphate + H+ + Diisoheptadecanoylphosphatidylglycerol  (cytosol)

60. isoheptadecanoyl-cardiolipin synthase
   2 Diisoheptadecanoylphosphatidylglycerol => Glycerol + Isoheptadecanoylcardiolipin (B. subtilis)  (cytosol)

61. isotetradecanoyl-CDPdiacylglycerol:sn-glycerol-3-phosphate 3-phosphatidyltransferase, EC 2.7.8.5
   Glycerol-3-phosphate + CDP-1,2-diisotetradecanoylglycerol <=> CMP + Diisotetradecanoylphosphatidylglycerophosphate  (cytosol)
   Genes: 1624__SBML_DOTHSBML_DOT__peg_._875

62. Phosphatidylglycerol synthase (n-C12:0), EC 2.7.8.5
   Glycerol-3-phosphate + CDP-1,2-didodecanoylglycerol <=> CMP + Phosphatidylglycerophosphate didodecanoyl  (cytosol)
   Genes: 1624__SBML_DOTHSBML_DOT__peg_._875

63. Phosphatidylglycerol synthase (n-C16:1), EC 2.7.8.5
   Glycerol-3-phosphate + CDP-1,2-dihexadec-9-enoylglycerol <=> CMP + Phosphatidylglycerophosphate dihexadec-9-enoyl  (cytosol)
   Genes: 1624__SBML_DOTHSBML_DOT__peg_._875

64. Lysophospholipase L2 (2-acylglycerophosphotidate, n-C18:0), EC 3.1.1.5
   2 H+ + Glycerol-3-phosphate + ocdca => H2O + 2-octadecanoyl-sn-glycerol 3-phosphate  (cytosol)

65. Phospholipase A1 (phosphatidate, n-C18:0) (periplasm), EC 3.1.1.32
   H+ + ocdca + 2-octadecanoyl-sn-glycerol 3-phosphate => H2O + 1,2-dioctadecanoyl-sn-glycerol 3-phosphate  (cytosol)

66. CDP-diacylglycerol synthetase (n-C18:0), EC 2.7.7.41
   CTP + 1,2-dioctadecanoyl-sn-glycerol 3-phosphate <=> PPi + H+ + CDP-1,2-dioctadecanoylglycerol  (cytosol)
   Genes: 1624__SBML_DOTHSBML_DOT__peg_._387

67. diacylglycerol kinase (n-C18:0), EC 2.7.1.107
   ATP + 1,2-Diacyl-sn-glycerol dioctadecanoyl <=> ADP + 1,2-dioctadecanoyl-sn-glycerol 3-phosphate  (cytosol)
   Genes: 1624__SBML_DOTHSBML_DOT__peg_._661

68. isoheptadecanoyl-glycerol-3-phosphate O-acyltransferase, EC 2.3.1.15
   Glycerol-3-phosphate + fa11coa => CoA + 1-isoheptadecanoyl-sn-glycerol 3-phosphate  (cytosol)

69. isoheptadecanoyl-1-acylglycerol-3-phosphate O-acyltransferase, EC 2.3.1.51
   fa11coa + 1-isoheptadecanoyl-sn-glycerol 3-phosphate => CoA + H+ + 1,2-diisoheptadecanoyl-sn-glycerol 3-phosphate  (cytosol)

70. isoheptadecanoyl-Diacylglycerol kinase, EC 2.7.1.107
   ATP + 1,2-Diisoheptadecanoyl-sn-glycerol <=> ADP + 1,2-diisoheptadecanoyl-sn-glycerol 3-phosphate  (cytosol)
   Genes: 1624__SBML_DOTHSBML_DOT__peg_._661

71. isoheptadecanoyl-phosphatidate cytidylyltransferase, EC 2.7.7.41
   CTP + 1,2-diisoheptadecanoyl-sn-glycerol 3-phosphate <=> PPi + H+ + CDP-1,2-diisoheptadecanoylglycerol  (cytosol)
   Genes: 1624__SBML_DOTHSBML_DOT__peg_._387

72. isoheptadecanoyl-CDPdiacylglycerol-serine O-phosphatidyltransferase, EC 2.7.8.8
   L-Serine + CDP-1,2-diisoheptadecanoylglycerol => CMP + 2 H+ + Diisoheptadecanoylphosphatidylserine  (cytosol)

73. isoheptadecanoyl-phosphatidylserine decarboxylase, EC 4.1.1.65
   2 H+ + Diisoheptadecanoylphosphatidylserine => CO2 + Diisoheptadecanoylphosphatidylethanolamine  (cytosol)

74. anteisoheptadecanoyl-CDPdiacylglycerol-serine O-phosphatidyltransferase, EC 2.7.8.8
   L-Serine + CDP-1,2-dianteisoheptadecanoylglycerol => CMP + 2 H+ + Dianteisoheptadecanoylphosphatidylserine  (cytosol)

75. anteisoheptadecanoyl-phosphatidylserine decarboxylase, EC 4.1.1.65
   2 H+ + Dianteisoheptadecanoylphosphatidylserine => CO2 + Dianteisoheptadecanoylphosphatidylethanolamine  (cytosol)

76. 12-methyl-tetra-decanoyl-ACP:[acyl-carrier-protein] transferase, EC 2.3.1.0
   CoA + 2 H+ + 12-methyl-tetra-decanoyl-ACP <=> fa4coa + ACP  (cytosol)
   Genes: 1624__SBML_DOTHSBML_DOT__peg_._279

77. 12-methyl-tridecanoyl-ACP:[acyl-carrier-protein] transferase, EC 2.3.1.0
   CoA + 2 H+ + 12-methyl-tridecanoyl-ACP <=> fa1coa + ACP  (cytosol)
   Genes: 1624__SBML_DOTHSBML_DOT__peg_._279

78. 15-methyl-hexa-decanoyl-ACP:[acyl-carrier-protein] transferase, EC 2.3.1.0
   CoA + 2 H+ + 15-methyl-hexa-decanoyl-ACP <=> fa11coa + ACP  (cytosol)
   Genes: 1624__SBML_DOTHSBML_DOT__peg_._279

79. 14-methyl-pentadecanoyl-ACP:[acyl-carrier-protein] transferase, EC 2.3.1.0
   CoA + 2 H+ + 14-methyl-pentadecanoyl-ACP <=> fa6coa + ACP  (cytosol)
   Genes: 1624__SBML_DOTHSBML_DOT__peg_._279

80. 3-methylbutanoyl-CoA:[acyl-carrier-protein] transferase, EC 2.3.1.0
   Isovaleryl-CoA + ACP <=> CoA + H+ + isovaleryl-ACP  (cytosol)
   Genes: 1624__SBML_DOTHSBML_DOT__peg_._279

81. 3-methylbutanoyl-ACP:malonyl-[acyl-carrier-protein] C-acyltransferase (decarboxylating), EC 2.3.1.0
   Malonyl-acyl-carrierprotein- + isovaleryl-ACP => CO2 + ACP + 5-methyl-3-oxo-hexanoyl-ACP  (cytosol)
   Genes: (1624__SBML_DOTHSBML_DOT__peg_._277 or 1624__SBML_DOTHSBML_DOT__peg_._998) and 1624__SBML_DOTHSBML_DOT__peg_._281

82. 5-methyl-3-oxo-hexanoyl-ACP:NADP+ oxidoreductase, EC 1.1.1.0
   NADPH + H+ + 5-methyl-3-oxo-hexanoyl-ACP => NADP + 5-methyl-3-hydroxy-hexanoyl-ACP  (cytosol)

83. 5-methyl-3-hydroxy-hexanoyl-ACP hydro-lyase, EC 4.2.1.0
   5-methyl-3-hydroxy-hexanoyl-ACP => H2O + 5-methyl-trans-hex-2-enoyl-ACP  (cytosol)

84. 5-methyl-trans-hex-2-enoyl-ACP:NAD+ oxidoreductase (A-specific), EC 1.3.1.0
   NADH + H+ + 5-methyl-trans-hex-2-enoyl-ACP => NAD + 5-methyl-hexanoyl-ACP  (cytosol)
   Genes: 1624__SBML_DOTHSBML_DOT__peg_._287

85. 5-methyl-hexanoyl-ACP:malonyl-[acyl-carrier-protein] C-acyltransferase (decarboxylating), EC 2.3.1.0
   Malonyl-acyl-carrierprotein- + 5-methyl-hexanoyl-ACP => CO2 + ACP + 7-methyl-3-oxo-octanoyl-ACP  (cytosol)
   Genes: (1624__SBML_DOTHSBML_DOT__peg_._277 or 1624__SBML_DOTHSBML_DOT__peg_._998) and 1624__SBML_DOTHSBML_DOT__peg_._281

86. 7-methyl-3-oxo-octanoyl-ACP:NADP+ oxidoreductase, EC 1.1.1.0
   NADPH + H+ + 7-methyl-3-oxo-octanoyl-ACP => NADP + 7-methyl-3-hydroxy-octanoyl-ACP  (cytosol)

87. 7-methyl-3-hydroxy-octanoyl-ACP hydro-lyase, EC 4.2.1.0
   7-methyl-3-hydroxy-octanoyl-ACP => H2O + 7-methyl-trans-oct-2-enoyl-ACP  (cytosol)

88. 7-methyl-trans-oct-2-enoyl-ACP:NAD+ oxidoreductase (A-specific), EC 1.3.1.0
   NADH + H+ + 7-methyl-trans-oct-2-enoyl-ACP => NAD + 7-methyl-octanoyl-ACP  (cytosol)
   Genes: 1624__SBML_DOTHSBML_DOT__peg_._287

89. 7-methyl-octanoyl-ACP:malonyl-[acyl-carrier-protein] C-acyltransferase (decarboxylating), EC 2.3.1.0
   Malonyl-acyl-carrierprotein- + 7-methyl-octanoyl-ACP => CO2 + ACP + 9-methyl-3-oxo-decanoyl-ACP  (cytosol)
   Genes: (1624__SBML_DOTHSBML_DOT__peg_._277 or 1624__SBML_DOTHSBML_DOT__peg_._998) and 1624__SBML_DOTHSBML_DOT__peg_._281

90. 9-methyl-3-oxo-decanoyl-ACP:NADP+ oxidoreductase, EC 1.1.1.0
   NADPH + H+ + 9-methyl-3-oxo-decanoyl-ACP => NADP + 9-methyl-3-hydroxy-decanoyl-ACP  (cytosol)

91. 9-methyl-3-hydroxy-decanoyl-ACP hydro-lyase, EC 4.2.1.0
   9-methyl-3-hydroxy-decanoyl-ACP => H2O + 9-methyl-trans-dec-2-enoyl-ACP  (cytosol)

92. 9-methyl-trans-dec-2-enoyl-ACP:NAD+ oxidoreductase (A-specific), EC 1.3.1.0
   NADH + H+ + 9-methyl-trans-dec-2-enoyl-ACP => NAD + 9-methyl-decanoyl-ACP  (cytosol)
   Genes: 1624__SBML_DOTHSBML_DOT__peg_._287

93. 9-methyl-decanoyl-ACP:malonyl-[acyl-carrier-protein] C-acyltransferase (decarboxylating), EC 2.3.1.0
   Malonyl-acyl-carrierprotein- + 9-methyl-decanoyl-ACP => CO2 + ACP + 11-methyl-3-oxo-dodecanoyl-ACP  (cytosol)
   Genes: (1624__SBML_DOTHSBML_DOT__peg_._277 or 1624__SBML_DOTHSBML_DOT__peg_._998) and 1624__SBML_DOTHSBML_DOT__peg_._281

94. 11-methyl-3-oxo-dodecanoyl-ACP:NADP+ oxidoreductase, EC 1.1.1.0
   NADPH + H+ + 11-methyl-3-oxo-dodecanoyl-ACP => NADP + 11-methyl-3-hydroxy-dodecanoyl-ACP  (cytosol)

95. 11-methyl-3-hydroxy-dodecanoyl-ACP hydro-lyase, EC 4.2.1.0
   11-methyl-3-hydroxy-dodecanoyl-ACP => H2O + 11-methyl-trans-dodec-2-enoyl-ACP  (cytosol)

96. 11-methyl-trans-dodec-2-enoyl-ACP:NAD+ oxidoreductase (A-specific), EC 1.3.1.0
   NADH + H+ + 11-methyl-trans-dodec-2-enoyl-ACP => NAD + 11-methyl-dodecanoyl-ACP  (cytosol)
   Genes: 1624__SBML_DOTHSBML_DOT__peg_._287

97. 11-methyl-dodecanoyl-ACP:malonyl-[acyl-carrier-protein] C-acyltransferase (decarboxylating), EC 2.3.1.0
   Malonyl-acyl-carrierprotein- + 11-methyl-dodecanoyl-ACP => CO2 + ACP + 13-methyl-3-oxo-tetra-decanoyl-ACP  (cytosol)
   Genes: (1624__SBML_DOTHSBML_DOT__peg_._277 or 1624__SBML_DOTHSBML_DOT__peg_._998) and 1624__SBML_DOTHSBML_DOT__peg_._281

98. 13-methyl-3-oxo-tetra-decanoyl-ACP:NADP+ oxidoreductase, EC 1.1.1.0
   NADPH + H+ + 13-methyl-3-oxo-tetra-decanoyl-ACP => NADP + 13-methyl-3-hydroxy-tetra-decanoyl-ACP  (cytosol)

99. 13-methyl-3-hydroxy-tetra-decanoyl-ACP hydro-lyase, EC 4.2.1.0
   13-methyl-3-hydroxy-tetra-decanoyl-ACP => H2O + 13-methyl-trans-tetra-dec-2-enoyl-ACP  (cytosol)

100. 13-methyl-trans-tetra-dec-2-enoyl-ACP:NAD+ oxidoreductase (A-specific), EC 1.3.1.0
   NADH + H+ + 13-methyl-trans-tetra-dec-2-enoyl-ACP => NAD + 13-methyl-tetra-decanoyl-ACP  (cytosol)
   Genes: 1624__SBML_DOTHSBML_DOT__peg_._287

101. 13-methyl-tetra-decanoyl-ACP:malonyl-[acyl-carrier-protein] C-acyltransferase (decarboxylating), EC 2.3.1.0
   Malonyl-acyl-carrierprotein- + 13-methyl-tetra-decanoyl-ACP => CO2 + ACP + 15-methyl-3-oxo-hexa-decanoyl-ACP  (cytosol)
   Genes: (1624__SBML_DOTHSBML_DOT__peg_._277 or 1624__SBML_DOTHSBML_DOT__peg_._998) and 1624__SBML_DOTHSBML_DOT__peg_._281

102. 15-methyl-3-oxo-hexa-decanoyl-ACP:NADP+ oxidoreductase, EC 1.1.1.0
   NADPH + H+ + 15-methyl-3-oxo-hexa-decanoyl-ACP => NADP + 15-methyl-3-hydroxy-hexa-decanoyl-ACP  (cytosol)

103. 15-methyl-3-hydroxy-hexa-decanoyl-ACP hydro-lyase, EC 4.2.1.0
   15-methyl-3-hydroxy-hexa-decanoyl-ACP => H2O + 15-methyl-trans-hexa-dec-2-enoyl-ACP  (cytosol)

104. 15-methyl-trans-hexa-dec-2-enoyl-ACP:NAD+ oxidoreductase (A-specific), EC 1.3.1.0
   NADH + H+ + 15-methyl-trans-hexa-dec-2-enoyl-ACP => NAD + 15-methyl-hexa-decanoyl-ACP  (cytosol)
   Genes: 1624__SBML_DOTHSBML_DOT__peg_._287

105. 4-methyl-3-oxo-hexanoyl-ACP:NADP+ oxidoreductase, EC 1.1.1.0
   NADPH + H+ + 4-methyl-3-oxo-hexanoyl-ACP => NADP + 4-methyl-3-hydroxy-hexanoyl-ACP  (cytosol)

106. 4-methyl-3-hydroxy-hexanoyl-ACP hydro-lyase, EC 4.2.1.0
   4-methyl-3-hydroxy-hexanoyl-ACP => H2O + 4-methyl-trans-hex-2-enoyl-ACP  (cytosol)

107. 4-methyl-trans-hex-2-enoyl-ACP:NAD+ oxidoreductase (A-specific), EC 1.3.1.0
   NADH + H+ + 4-methyl-trans-hex-2-enoyl-ACP => NAD + 4-methyl-hexanoyl-ACP  (cytosol)
   Genes: 1624__SBML_DOTHSBML_DOT__peg_._287

108. 4-methyl-hexanoyl-ACP:malonyl-[acyl-carrier-protein] C-acyltransferase (decarboxylating), EC 2.3.1.0
   Malonyl-acyl-carrierprotein- + 4-methyl-hexanoyl-ACP => CO2 + ACP + 6-methyl-3-oxo-octanoyl-ACP  (cytosol)
   Genes: (1624__SBML_DOTHSBML_DOT__peg_._277 or 1624__SBML_DOTHSBML_DOT__peg_._998) and 1624__SBML_DOTHSBML_DOT__peg_._281

109. 6-methyl-3-oxo-octanoyl-ACP:NADP+ oxidoreductase, EC 1.1.1.0
   NADPH + H+ + 6-methyl-3-oxo-octanoyl-ACP => NADP + 6-methyl-3-hydroxy-octanoyl-ACP  (cytosol)

110. 6-methyl-3-hydroxy-octanoyl-ACP hydro-lyase, EC 4.2.1.0
   6-methyl-3-hydroxy-octanoyl-ACP => H2O + 6-methyl-trans-oct-2-enoyl-ACP  (cytosol)

111. 6-methyl-trans-oct-2-enoyl-ACP:NAD+ oxidoreductase (A-specific), EC 1.3.1.0
   NADH + H+ + 6-methyl-trans-oct-2-enoyl-ACP => NAD + 6-methyl-octanoyl-ACP  (cytosol)
   Genes: 1624__SBML_DOTHSBML_DOT__peg_._287

112. 6-methyl-octanoyl-ACP:malonyl-[acyl-carrier-protein] C-acyltransferase (decarboxylating), EC 2.3.1.0
   Malonyl-acyl-carrierprotein- + 6-methyl-octanoyl-ACP => CO2 + ACP + 8-methyl-3-oxo-decanoyl-ACP  (cytosol)
   Genes: (1624__SBML_DOTHSBML_DOT__peg_._277 or 1624__SBML_DOTHSBML_DOT__peg_._998) and 1624__SBML_DOTHSBML_DOT__peg_._281

113. 8-methyl-3-oxo-decanoyl-ACP:NADP+ oxidoreductase, EC 1.1.1.0
   NADPH + H+ + 8-methyl-3-oxo-decanoyl-ACP => NADP + 8-methyl-3-hydroxy-decanoyl-ACP  (cytosol)

114. 8-methyl-3-hydroxy-decanoyl-ACP hydro-lyase, EC 4.2.1.0
   8-methyl-3-hydroxy-decanoyl-ACP => H2O + 8-methyl-trans-dec-2-enoyl-ACP  (cytosol)

115. 8-methyl-trans-dec-2-enoyl-ACP:NAD+ oxidoreductase (A-specific), EC 1.3.1.0
   NADH + H+ + 8-methyl-trans-dec-2-enoyl-ACP => NAD + 8-methyl-decanoyl-ACP  (cytosol)
   Genes: 1624__SBML_DOTHSBML_DOT__peg_._287

116. 8-methyl-decanoyl-ACP:malonyl-[acyl-carrier-protein] C-acyltransferase (decarboxylating), EC 2.3.1.0
   Malonyl-acyl-carrierprotein- + 8-methyl-decanoyl-ACP => CO2 + ACP + 10-methyl-3-oxo-dodecanoyl-ACP  (cytosol)
   Genes: (1624__SBML_DOTHSBML_DOT__peg_._277 or 1624__SBML_DOTHSBML_DOT__peg_._998) and 1624__SBML_DOTHSBML_DOT__peg_._281

117. 10-methyl-3-oxo-dodecanoyl-ACP:NADP+ oxidoreductase, EC 1.1.1.0
   NADPH + H+ + 10-methyl-3-oxo-dodecanoyl-ACP => NADP + 10-methyl-3-hydroxy-dodecanoyl-ACP  (cytosol)

118. 10-methyl-3-hydroxy-dodecanoyl-ACP hydro-lyase, EC 4.2.1.0
   10-methyl-3-hydroxy-dodecanoyl-ACP => H2O + 10-methyl-trans-dodec-2-enoyl-ACP  (cytosol)

119. 10-methyl-trans-dodec-2-enoyl-ACP:NAD+ oxidoreductase (A-specific), EC 1.3.1.0
   NADH + H+ + 10-methyl-trans-dodec-2-enoyl-ACP => NAD + 10-methyl-dodecanoyl-ACP  (cytosol)
   Genes: 1624__SBML_DOTHSBML_DOT__peg_._287

120. 10-methyl-dodecanoyl-ACP:malonyl-[acyl-carrier-protein] C-acyltransferase (decarboxylating), EC 2.3.1.0
   Malonyl-acyl-carrierprotein- + 10-methyl-dodecanoyl-ACP => CO2 + ACP + 12-methyl-3-oxo-tetra-decanoyl-ACP  (cytosol)
   Genes: (1624__SBML_DOTHSBML_DOT__peg_._277 or 1624__SBML_DOTHSBML_DOT__peg_._998) and 1624__SBML_DOTHSBML_DOT__peg_._281

121. 12-methyl-3-oxo-tetra-decanoyl-ACP:NADP+ oxidoreductase, EC 1.1.1.0
   NADPH + H+ + 12-methyl-3-oxo-tetra-decanoyl-ACP => NADP + 12-methyl-3-hydroxy-tetra-decanoyl-ACP  (cytosol)

122. 12-methyl-3-hydroxy-tetra-decanoyl-ACP hydro-lyase, EC 4.2.1.0
   12-methyl-3-hydroxy-tetra-decanoyl-ACP => H2O + 12-methyl-trans-tetra-dec-2-enoyl-ACP  (cytosol)

123. 12-methyl-trans-tetra-dec-2-enoyl-ACP:NAD+ oxidoreductase (A-specific), EC 1.3.1.0
   NADH + H+ + 12-methyl-trans-tetra-dec-2-enoyl-ACP => NAD + 12-methyl-tetra-decanoyl-ACP  (cytosol)
   Genes: 1624__SBML_DOTHSBML_DOT__peg_._287

124. 12-methyl-tetra-decanoyl-ACP:malonyl-[acyl-carrier-protein] C-acyltransferase (decarboxylating), EC 2.3.1.0
   Malonyl-acyl-carrierprotein- + 12-methyl-tetra-decanoyl-ACP => CO2 + ACP + 14-methyl-3-oxo-hexa-decanoyl-ACP  (cytosol)
   Genes: (1624__SBML_DOTHSBML_DOT__peg_._277 or 1624__SBML_DOTHSBML_DOT__peg_._998) and 1624__SBML_DOTHSBML_DOT__peg_._281

125. 14-methyl-3-oxo-hexa-decanoyl-ACP:NADP+ oxidoreductase, EC 1.1.1.0
   NADPH + H+ + 14-methyl-3-oxo-hexa-decanoyl-ACP => NADP + 14-methyl-3-hydroxy-hexa-decanoyl-ACP  (cytosol)

126. 14-methyl-3-hydroxy-hexa-decanoyl-ACP hydro-lyase, EC 4.2.1.0
   14-methyl-3-hydroxy-hexa-decanoyl-ACP => H2O + 14-methyl-trans-hexa-dec-2-enoyl-ACP  (cytosol)

127. 14-methyl-trans-hexa-dec-2-enoyl-ACP:NAD+ oxidoreductase (A-specific), EC 1.3.1.0
   NADH + H+ + 14-methyl-trans-hexa-dec-2-enoyl-ACP => NAD + 14-methyl-hexa-decanoyl-ACP  (cytosol)
   Genes: 1624__SBML_DOTHSBML_DOT__peg_._287

128. DNA replication
   => DNA replication  (cytosol)
   Genes: (1624__SBML_DOTHSBML_DOT__peg_._1668 or 1624__SBML_DOTHSBML_DOT__peg_._650) and 1624__SBML_DOTHSBML_DOT__peg_._10 and 1624__SBML_DOTHSBML_DOT__peg_._11 and 1624__SBML_DOTHSBML_DOT__peg_._1136 and 1624__SBML_DOTHSBML_DOT__peg_._14 and 1624__SBML_DOTHSBML_DOT__peg_._15 and 1624__SBML_DOTHSBML_DOT__peg_._17 and 1624__SBML_DOTHSBML_DOT__peg_._319 and 1624__SBML_DOTHSBML_DOT__peg_._434 and 1624__SBML_DOTHSBML_DOT__peg_._448 and 1624__SBML_DOTHSBML_DOT__peg_._504 and 1624__SBML_DOTHSBML_DOT__peg_._544 and 1624__SBML_DOTHSBML_DOT__peg_._629 and 1624__SBML_DOTHSBML_DOT__peg_._635 and 1624__SBML_DOTHSBML_DOT__peg_._636 and 1624__SBML_DOTHSBML_DOT__peg_._730 and 1624__SBML_DOTHSBML_DOT__peg_._731 and 1624__SBML_DOTHSBML_DOT__peg_._964 and 1624__SBML_DOTHSBML_DOT__peg_._969

129. O-Succinylbenzoyl-CoA 1,4-dihydroxy-2-naphthoate-lyase, EC 4.1.3.36
   Succinylbenzoyl-CoA <=> CoA + 1-4-Dihydroxy-2-naphthoate  (cytosol)
   Genes: 1624__SBML_DOTHSBML_DOT__peg_._1866

130. ATP:D-ribose-5-phosphate 1-phosphotransferase, EC 2.7.1.18
   ATP + H+ + ribose-5-phosphate <=> ADP + Ribose 1,5-bisphosphate  (cytosol)
   Genes: 1624__SBML_DOTHSBML_DOT__peg_._410

131. rxn03463, EC 2.4.99.8
   CMP-N-acetylneuraminate + GT1a <=> CMP + H+ + GQ1  (cytosol)
   Genes: 1624__SBML_DOTHSBML_DOT__peg_._359

132. Lactose galactohydrolase, EC 3.2.1.108, 3.2.1.23
   H2O + LACT <=> D-Glucose + Galactose  (cytosol)
   Genes: 1624__SBML_DOTHSBML_DOT__peg_._204 or 1624__SBML_DOTHSBML_DOT__peg_._204

133. D-glucose aldose-ketose-isomerase, EC 5.3.1.5
   D-Glucose <=> D-Fructose  (cytosol)
   Genes: 1624__SBML_DOTHSBML_DOT__peg_._289

134. ATP:D-fructose 6-phosphotransferase, EC 2.7.1.1, 2.7.1.4
   ATP + D-Fructose <=> ADP + H+ + D-fructose-6-phosphate  (cytosol)
   Genes: 1624__SBML_DOTHSBML_DOT__peg_._1229

135. ITP:D-fructose-6-phosphate 1-phosphotransferase, EC 2.7.1.11
   ITP + D-fructose-6-phosphate <=> H+ + IDP + D-fructose-1,6-bisphosphate  (cytosol)
   Genes: 1624__SBML_DOTHSBML_DOT__peg_._1418 or 1624__SBML_DOTHSBML_DOT__peg_._340

136. UTP:D-fructose-6-phosphate 1-phosphotransferase, EC 2.7.1.11
   UTP + D-fructose-6-phosphate <=> UDP + H+ + D-fructose-1,6-bisphosphate  (cytosol)
   Genes: 1624__SBML_DOTHSBML_DOT__peg_._1418 or 1624__SBML_DOTHSBML_DOT__peg_._340

137. ADP:D-fructose-6-phosphate 1-phosphotransferase, EC 2.7.1.146
   ADP + D-fructose-6-phosphate <=> AMP + 2 H+ + D-fructose-1,6-bisphosphate  (cytosol)
   Genes: 1624__SBML_DOTHSBML_DOT__peg_._247